Cardiolipin Biosynthesis CL(18:1(9Z)/22:5(4Z,7Z,10Z,13Z,16Z)/16:0/20:2(11Z,14Z)) (SMP0215932, PW217625)

Organism: Homo sapiens
Category: Metabolite Pathway / Metabolic

Description
Cardiolipin (CL) is an important component of the inner mitochondrial membrane where it constitutes about 20% of the total lipid composition. It is essential for the optimal function of numerous enzymes that are involved in mitochondrial energy metabolism (Wikipedia). Cardiolipin biosynthesis occurs mainly in the mitochondria, but there also exists an alternative synthesis route for CDP-diacylglycerol that takes place in the endoplasmic reticulum. This second route may supplement this pathway. All membrane-localized enzymes are coloured dark green in the image. First, dihydroxyacetone phosphate (or glycerone phosphate) from glycolysis is used by the cytosolic enzyme glycerol-3-phosphate dehydrogenase [NAD(+)] to synthesize sn-glycerol 3-phosphate. Second, the mitochondrial outer membrane enzyme glycerol-3-phosphate acyltransferase esterifies an acyl-group to the sn-1 position of sn-glycerol 3-phosphate to form 1-acyl-sn-glycerol 3-phosphate (lysophosphatidic acid or LPA). Third, the enzyme 1-acyl-sn-glycerol-3-phosphate acyltransferase converts LPA into phosphatidic acid (PA or 1,2-diacyl-sn-glycerol 3-phosphate) by esterifying an acyl-group to the sn-2 position of the glycerol backbone. PA is then transferred to the inner mitochondrial membrane to continue cardiolipin synthesis. Fourth, magnesium-dependent phosphatidate cytidylyltransferase catalyzes the conversion of PA into CDP-diacylglycerol. Fifth, CDP-diacylglycerol--glycerol-3-phosphate 3-phosphatidyltransferase synthesizes phosphatidylglycerophosphate (PGP). Sixth, phosphatidylglycerophosphatase and protein-tyrosine phosphatase dephosphorylates PGP to form phosphatidylglycerol (PG). Last, cardiolipin synthase catalyzes the synthesis of cardiolipin by transferring a phosphatidyl group from a second CDP-diacylglycerol to PG. It requires a divalent metal cation cofactor.

Reactions among these elements
1. Dihydroxyacetone phosphate + NADH => Glycerol 3-phosphate + NAD; catalyst: Glycerol-3-phosphate dehydrogenase [NAD(+)], cytoplasmic (GPD1)
2. Oleoyl-CoA + Glycerol 3-phosphate => Coenzyme A + LysoPA(18:1(9Z)/0:0); catalyst: Glycerol-3-phosphate acyltransferase (GPAM), glycerol-3-phosphate acyltransferase
3. LysoPA(18:1(9Z)/0:0) + Osbondoyl-CoA => PA(18:1(9Z)/22:5(4Z,7Z,10Z,13Z,16Z)) + Coenzyme A; catalyst: 1-Acyl-sn-glycerol-3-phosphate acyltransferase epsilon (AGPAT5)
4. Cytidine triphosphate + PA(18:1(9Z)/22:5(4Z,7Z,10Z,13Z,16Z)) => Pyrophosphate + CDP-DG(18:1(9Z)/22:5(4Z,7Z,10Z,13Z,16Z)); catalyst: Phosphatidate cytidylyltransferase 2 (CDS2)
5. CDP-DG(18:1(9Z)/22:5(4Z,7Z,10Z,13Z,16Z)) + Glycerol 3-phosphate => PGP(18:1(9Z)/22:5(4Z,7Z,10Z,13Z,16Z)) + Cytidine monophosphate; catalyst: CDP-diacylglycerol--glycerol-3-phosphate 3-phosphatidyltransferase, mitochondrial (PGS1)

Proteins
Glycerol-3-phosphate dehydrogenase [NAD(+)], cytoplasmic (GPD1, P21695); 1-Acyl-sn-glycerol-3-phosphate acyltransferase epsilon (AGPAT5, Q9NUQ2); Phosphatidate cytidylyltransferase 2 (CDS2, O95674); CDP-diacylglycerol--glycerol-3-phosphate 3-phosphatidyltransferase, mitochondrial (PGS1, Q32NB8); Phosphatidylglycerophosphatase and protein-tyrosine phosphatase 1 (PTPMT1, Q8WUK0); Cardiolipin synthase (CRLS1, Q9UJA2); Glycerol-3-phosphate acyltransferase

Genes in the diagram
GPAM

Metabolites
CDP-DG(18:1(9Z)/22:5(4Z,7Z,10Z,13Z,16Z)); Coenzyme A; Cytidine monophosphate; Cytidine triphosphate; Dihydroxyacetone phosphate; Glycerol 3-phosphate; Hydrogen Ion; LysoPA(18:1(9Z)/0:0); NAD; NADH; Oleoyl-CoA; Osbondoyl-CoA; PA(18:1(9Z)/22:5(4Z,7Z,10Z,13Z,16Z)); PG(16:0/16:0); PGP(18:1(9Z)/22:5(4Z,7Z,10Z,13Z,16Z)); Phosphate; Pyrophosphate; Water

References
PMID 16678169, PMID 21173190, PMID 22409430, PMID 18238778, PMID 24549054, PMID 7772607, PMID 14702039, PMID 17974005